ModelinRefCondition_dgdg181_9_c (bgoli/cbmpy-dev): Inorganic Ion Transport and Metabolism
Organism: an organism or community that the file does not name
11 reactions.
The model file names no subsystems; reactions are grouped by the subsystem or pathway that their identifiers have in BiGG, VMH, KEGG or MetaCyc, so a group may be only a fragment of its pathway.

1. iron (II) transport via ABC system (periplasm)
   ATP [cytosol] + H2O [cytosol] + Fe2+ [periplasm] → ADP [cytosol] + H+ [cytosol] + Phosphate [cytosol] + Fe2+ [cytosol]

2. Cobalt (Co+2) ABC transporter (periplasm)
   ATP [cytosol] + H2O [cytosol] + Co2+ [cytosol] → ADP [cytosol] + H+ [cytosol] + Phosphate [cytosol] + Co2+ [periplasm]

3. sulfate transport via ABC system (periplasm), EC 3.6.3.25
   ATP [cytosol] + H2O [cytosol] + Sulfate [periplasm] → ADP [cytosol] + H+ [cytosol] + Phosphate [cytosol] + Sulfate [cytosol]

4. sodium transport out via proton antiport (cytoplasm to periplasm)
   H+ [periplasm] + Sodium [cytosol] ⇌ H+ [cytosol] + Sodium [periplasm]

5. phosphate transport via ABC system (uptake, periplasm), EC 3.6.3.27
   ATP [cytosol] + H2O [cytosol] + Phosphate [periplasm] → ADP [cytosol] + H+ [cytosol] + 2 Phosphate [cytosol]

6. ammonia ireversible transport (periplasm)
   H+ [periplasm] + Ammonium [periplasm] → H+ [cytosol] + Ammonium [cytosol]

7. calcium (Ca+2) transport out via proton antiport (periplasm)
   H+ [periplasm] + Calcium [cytosol] → H+ [cytosol] + Calcium [periplasm]

8. magnesium (+2) transport in via P-type Atpase
   ATP [cytosol] + H2O [cytosol] + magnesium [periplasm] → ADP [cytosol] + H+ [cytosol] + Phosphate [cytosol] + magnesium [cytosol]

9. molybdate transport via ABC system (periplasm), EC 3.6.3.29
   ATP [cytosol] + H2O [cytosol] + Molybdate [periplasm] → ADP [cytosol] + H+ [cytosol] + Phosphate [cytosol] + Molybdate [cytosol]

10. Zinc (Zn+2) ABC transporter (periplasm), EC 3.6.3.5
   ATP [cytosol] + H2O [cytosol] + Zinc [cytosol] → ADP [cytosol] + H+ [cytosol] + Phosphate [cytosol] + Zinc [periplasm]

11. zinc (Zn+2) transport via ABC system (periplasm), EC 3.6.3.5
   ATP [cytosol] + H2O [cytosol] + Zinc [periplasm] → ADP [cytosol] + H+ [cytosol] + Phosphate [cytosol] + Zinc [cytosol]